One subsystem of 1196167.3 (emmamglass/PATHGENN), a genome-scale metabolic model of Listeria monocytogenes serotype 1/2a str. 10-4754: 12 reactions and 19 genes.
The model file names no subsystems; reactions are grouped by the subsystem or pathway that their identifiers have in BiGG, VMH, KEGG or MetaCyc, so a group may be only a fragment of its pathway.
Gene identifiers with a prefix, such as lmo:lmo1907, appear to be sequence matches in KEGG and can belong to other species.

reaction | equation | compartment | EC | gene rule | PMID
(S)-2,3,4,5-tetrahydropyridine-2,6-dicarboxylate:NAD(P)+ oxidoreductase | tetrahydrodipicolinate + NAD <=> Dihydrodipicolinate + NADH + H+ | cytosol | 1.3.1.26 | lmo:lmo1907 | -
(S)-2,3,4,5-tetrahydropyridine-2,6-dicarboxylate:NAD(P)+ oxidoreductase | NADP + tetrahydrodipicolinate <=> NADPH + H+ + Dihydrodipicolinate | cytosol | 1.3.1.26 | lmo:lmo1907 | -
Acetyl-CoA:L-2,3,4,5-tetrahydrodipicolinate N2-acetyltransferase | H2O + Acetyl-CoA + tetrahydrodipicolinate <=> L-2-Acetamido-6-oxopimelate + CoA | cytosol | 2.3.1.89 | lmo:lmo1011 | -
Acetyl-L,L-diaminopimelate aminotransferase | N-acetyl-LL-2,6-diaminopimelate + 2-Oxoglutarate <=> L-Glutamate + L-2-Acetamido-6-oxopimelate | cytosol | 2.6.1.- | lmo:lmo1006 | -
2-Aminoadipic Aminotransferase | L-2-Aminoadipate + 2-Oxoglutarate <=> 2-Oxoadipate + L-Glutamate | cytosol | 2.6.1.39 | clb:Clo1100_2190 or lmoe:BN418_2525 | -
N-Succinyl-L-2,6-Diaminoheptanedioate:2-Oxoglutarate Amino-Transferase | 2-Oxoglutarate + N-Succinyl-L-2,6-diaminopimelate <=> N-Succinyl-L-2-amino-6-oxopimelate + L-Glutamate | cytosol | 2.6.1.17 | lmo:lmo1588 | -
N-Succinyl-LL-2,6-diaminoheptanedioate amidohydrolase | N-Succinyl-L-2,6-diaminopimelate + H2O <=> Succinate + LL-2,6-Diaminopimelate | cytosol | 3.5.1.18 | lmoq:LM6179_0569 or lacy:A4V08_35160 or lmo:lmo1620 or skl:C7J89_02830 | -
DAPE | LL-2,6-Diaminopimelate <=> meso-2,6-Diaminopimelate | cytosol | 5.1.1.7 | lmo:lmo2018 | -
DAP-decarboxylase | meso-2,6-Diaminopimelate + H+ => L-Lysine + CO2 | cytosol | 4.1.1.20 | lmo:lmo1952 | -
Udp-N-Acetylmuramoyl-L-Alanyl-D-Glutamate:(L)-Meso-2,6-Diaminoheptanedioate Gamma-Ligase (Adp-Forming) | UDP-N-acetylmuramoyl-L-alanyl-D-glutamate + ATP + meso-2,6-Diaminopimelate => UDP-N-acetylmuramoyl-L-alanyl-D-gamma-glutamyl-meso-2-6-diaminopimelate + ADP + Phosphate + H+ | cytosol | 6.3.2.13 | lmn:LM5578_2241 | -
UDP-N-acetylmuramoyl-L-alanyl-D-glutamyl-meso-2,6-diaminopimeloyl-D-alanyl-D-alanine synthetase | UDP-N-acetylmuramoyl-L-alanyl-D-gamma-glutamyl-meso-2-6-diaminopimelate + ATP + Ala-Ala <=> UDP-N-acetylmuramoyl-L-alanyl-D-glutamyl-6-carboxy-L-lysyl-D-alanyl- D-alanine + ADP + Phosphate + H+ | cytosol | 6.3.2.10, 6.3.2.15 | hmo:HM1_1592 or kim:G3T16_04170 or dsf:UWK_01734 or halk:CUU95_12670 or lmg:LMKG_02439 | -
N6-Acetyl-LL-2,6-diaminoheptanedioate amidohydrolase | N-acetyl-LL-2,6-diaminopimelate + H2O <=> LL-2,6-Diaminopimelate + Acetate | cytosol | 3.5.1.47 | lmo:lmo1012 | -

Genes: lmo:lmo1907, lmo:lmo1011, lmoq:LM6179_0569, lacy:A4V08_35160, lmo:lmo1620, skl:C7J89_02830, hmo:HM1_1592, kim:G3T16_04170, dsf:UWK_01734, halk:CUU95_12670, lmg:LMKG_02439, lmo:lmo1952, clb:Clo1100_2190, lmoe:BN418_2525, lmo:lmo1006, lmn:LM5578_2241, lmo:lmo2018, lmo:lmo1012, lmo:lmo1588

Subsystem: Lysine biosynthesis